GCF_964252575.1 (pascalaldo/bigg_models_data): Alanine and Aspartate Metabolism
Organism: an organism or community that the file does not name
9 reactions and 16 genes.
The model file names no subsystems; reactions are grouped by the subsystem or pathway that their identifiers have in BiGG, VMH, KEGG or MetaCyc, so a group may be only a fragment of its pathway.

reaction | equation | compartment | EC | gene rule | PMID
Alanine racemase | L-Alanine ⇌ D-Alanine | cytosol | 5.1.1.1 | CLOINNGCF_964252575_03940 or CLOINNGCF_964252575_08035 or CLOINNGCF_964252575_17985 or CLOINNGCF_964252575_18345 | -
L-alanine transaminase | 2-Oxoglutarate + L-Alanine ⇌ L-Glutamate + Pyruvate | cytosol | 2.6.1.2 | CLOINNGCF_964252575_02880 or CLOINNGCF_964252575_07275 | -
Aspartate transaminase | 2-Oxoglutarate + L-Aspartate ⇌ L-Glutamate + Oxaloacetate | cytosol | 2.6.1.1 | CLOINNGCF_964252575_00240 or CLOINNGCF_964252575_04095 | -
E L-alanine-alpha-keto acid aminotransferase | L-Alanine + Oxaloacetate ⇌ L-Aspartate + Pyruvate | cytosol | 2.6.1.12 | CLOINNGCF_964252575_15005 | -
Asparagine synthase (glutamine-hydrolysing) | L-Aspartate + ATP + L-Glutamine + H2O → AMP + L-Asparagine + L-Glutamate + H+ + Diphosphate | cytosol | 6.3.5.4 | CLOINNGCF_964252575_00620 or CLOINNGCF_964252575_01355 or CLOINNGCF_964252575_05340 | -
L-asparaginase | L-Asparagine + H2O → L-Aspartate + Ammonium | cytosol | 3.5.1.1, 3.5.1.38, 3.5.5.4 | CLOINNGCF_964252575_01355 or CLOINNGCF_964252575_13435 | -
Asparagine synthetase | L-Aspartate + ATP + Ammonium → AMP + L-Asparagine + H+ + Diphosphate | cytosol | 6.3.1.1, 6.3.5.4 | CLOINNGCF_964252575_09150 | -
Aspartate racemase | D-Aspartate ⇌ L-Aspartate | cytosol | 5.1.1.13 | CLOINNGCF_964252575_10975 | -
L-aspartase | L-Aspartate → Fumarate + Ammonium | cytosol | 4.3.1.1 | CLOINNGCF_964252575_00565 | -